One subsystem of Onthocola_B_stercoravium_corn_gapFilled_adapted (ParkinsonLab/Chicken_microbiome), a genome-scale metabolic model of an organism or community that the file does not name: 3 reactions and 1 gene.

reaction | equation | compartment | EC | gene rule | PMID
NADPH:oxidized-thioredoxin oxidoreductase | H+ + NADPH + trdox -> NADP + trdrd | cytosol | 1.8.1.9, 1.6.4.5 | k141_174_4707_5579 | -
L-cysteine,glutathione:NADP+ oxidoreductase (disulfide-forming) | NADPH + S-Glutathionyl-L-cysteine -> NADP + L-Cysteine + GSH | cytosol | 1.8.1.9, 1.6.4.5 | k141_174_4707_5579 | -
methaneselenol:NADP+ oxidoreductase | 2 H+ + 2 NADPH + Methylselenic acid -> 2 H2O + 2 NADP + Methaneselenol | cytosol | 1.8.1.9, 1.6.4.5 | k141_174_4707_5579 | -

Subsystem: thioredoxin pathway